Metabolic pathways - Aromatoleum petrolei (part 1 of 9)
KEGG pathway apet01100
Organism: Aromatoleum petrolei (Prokaryotes > Bacteria > Betaproteobacteria > Aromatoleum)
Derived from the reference map by orthology, which does not show that the pathway is active here.
Class: Pathway map

Fatty acid biosynthesis, elongation (module M00083, complete in this genome):
Step 1: Acetyl-[acyl-carrier protein] + Malonyl-[acyl-carrier protein] <=> Acetoacetyl-[acp]. Acetyl-[acyl-carrier protein] + Malonyl-[acyl-carrier protein] <=> Acetoacetyl-[acp] + CO2 + Acyl-carrier protein (R04355, EC 2.3.1.179, 2.3.1.41). Catalysed by 3-oxoacyl-[acyl-carrier-protein] synthase I: ToN1_47170; 3-oxoacyl-[acyl-carrier-protein] synthase II: fabF1 (ToN1_10000), ToN1_47980, fabF2 (ToN1_49990).
Step 2: Acetoacetyl-[acp] <=> (3R)-3-Hydroxybutanoyl-[acyl-carrier protein]. (3R)-3-Hydroxybutanoyl-[acyl-carrier protein] + NADP+ <=> Acetoacetyl-[acp] + NADPH + H+ (R04533, EC 1.1.1.100). Catalysed by 3-oxoacyl-[acyl-carrier protein] reductase: ToN1_05910, ToN1_06080, ToN1_06530, fabG1 (ToN1_10020), ToN1_47140, fabG3 (ToN1_48970).
Step 3: (3R)-3-Hydroxybutanoyl-[acyl-carrier protein] <=> But-2-enoyl-[acyl-carrier protein]. (3R)-3-Hydroxybutanoyl-[acyl-carrier protein] <=> But-2-enoyl-[acyl-carrier protein] + H2O (R04428, EC 4.2.1.59). Catalysed by 3-hydroxyacyl-[acyl-carrier-protein] dehydratase: fabZ (ToN1_01180), ToN1_47220.
Step 4: But-2-enoyl-[acyl-carrier protein] <=> Butyryl-[acp]. Butyryl-[acp] + NAD+ <=> But-2-enoyl-[acyl-carrier protein] + NADH + H+ (R04429, EC 1.3.1.9). Catalysed by enoyl-[acyl-carrier protein] reductase I: fabI1 (ToN1_47770), fabI2 (ToN1_49560). Alternatively: Butyryl-[acp] + NADP+ <=> But-2-enoyl-[acyl-carrier protein] + NADPH + H+ (R04430, EC 1.3.1.10). Catalysed by enoyl-[acyl-carrier protein] reductase I: fabI1, fabI2.
Step 5: Butyryl-[acp] + Malonyl-[acyl-carrier protein] <=> 3-Oxohexanoyl-[acp]. Butyryl-[acp] + Malonyl-[acyl-carrier protein] <=> 3-Oxohexanoyl-[acp] + CO2 + Acyl-carrier protein (R04952, EC 2.3.1.179, 2.3.1.41). Catalysed by 3-oxoacyl-[acyl-carrier-protein] synthase I: ToN1_47170; 3-oxoacyl-[acyl-carrier-protein] synthase II: fabF1, ToN1_47980, fabF2.
Step 6: 3-Oxohexanoyl-[acp] <=> (3R)-3-Hydroxyhexanoyl-[acyl-carrier protein]. (3R)-3-Hydroxyhexanoyl-[acyl-carrier protein] + NADP+ <=> 3-Oxohexanoyl-[acp] + NADPH + H+ (R04953, EC 1.1.1.100). Catalysed by 3-oxoacyl-[acyl-carrier protein] reductase: ToN1_05910, ToN1_06080, ToN1_06530, fabG1, ToN1_47140, fabG3.
Step 7: (3R)-3-Hydroxyhexanoyl-[acyl-carrier protein] <=> trans-Hex-2-enoyl-[acp]. (3R)-3-Hydroxyhexanoyl-[acyl-carrier protein] <=> trans-Hex-2-enoyl-[acp] + H2O (R04954, EC 4.2.1.59). Catalysed by 3-hydroxyacyl-[acyl-carrier-protein] dehydratase: fabZ, ToN1_47220.
Step 8: trans-Hex-2-enoyl-[acp] <=> Hexanoyl-[acp]. Hexanoyl-[acp] + NAD+ <=> trans-Hex-2-enoyl-[acp] + NADH + H+ (R04955, EC 1.3.1.9). Catalysed by enoyl-[acyl-carrier protein] reductase I: fabI1, fabI2. Alternatively: Hexanoyl-[acp] + NADP+ <=> trans-Hex-2-enoyl-[acp] + NADPH + H+ (R04956, EC 1.3.1.10). Catalysed by enoyl-[acyl-carrier protein] reductase I: fabI1, fabI2.
Step 9: Hexanoyl-[acp] + Malonyl-[acyl-carrier protein] <=> 3-Oxooctanoyl-[acp]. Hexanoyl-[acp] + Malonyl-[acyl-carrier protein] <=> 3-Oxooctanoyl-[acp] + CO2 + Acyl-carrier protein (R04957, EC 2.3.1.179, 2.3.1.41). Catalysed by 3-oxoacyl-[acyl-carrier-protein] synthase I: ToN1_47170; 3-oxoacyl-[acyl-carrier-protein] synthase II: fabF1, ToN1_47980, fabF2.
Step 10: 3-Oxooctanoyl-[acp] <=> (3R)-3-Hydroxyoctanoyl-[acyl-carrier protein]. (3R)-3-Hydroxyoctanoyl-[acyl-carrier protein] + NADP+ <=> 3-Oxooctanoyl-[acp] + NADPH + H+ (R04536, EC 1.1.1.100). Catalysed by 3-oxoacyl-[acyl-carrier protein] reductase: ToN1_05910, ToN1_06080, ToN1_06530, fabG1, ToN1_47140, fabG3.
Step 11: (3R)-3-Hydroxyoctanoyl-[acyl-carrier protein] <=> trans-Oct-2-enoyl-[acp]. (3R)-3-Hydroxyoctanoyl-[acyl-carrier protein] <=> trans-Oct-2-enoyl-[acp] + H2O (R04537, EC 4.2.1.59). Catalysed by 3-hydroxyacyl-[acyl-carrier-protein] dehydratase: fabZ, ToN1_47220.
Step 12: trans-Oct-2-enoyl-[acp] <=> Octanoyl-[acp]. Octanoyl-[acp] + NAD+ <=> trans-Oct-2-enoyl-[acp] + NADH + H+ (R04958, EC 1.3.1.9). Catalysed by enoyl-[acyl-carrier protein] reductase I: fabI1, fabI2. Alternatively: Octanoyl-[acp] + NADP+ <=> trans-Oct-2-enoyl-[acp] + NADPH + H+ (R04959, EC 1.3.1.10). Catalysed by enoyl-[acyl-carrier protein] reductase I: fabI1, fabI2.
Step 13: Octanoyl-[acp] + Malonyl-[acyl-carrier protein] <=> 3-Oxodecanoyl-[acp]. Octanoyl-[acp] + Malonyl-[acyl-carrier protein] <=> 3-Oxodecanoyl-[acp] + CO2 + Acyl-carrier protein (R04960, EC 2.3.1.179, 2.3.1.41). Catalysed by 3-oxoacyl-[acyl-carrier-protein] synthase I: ToN1_47170; 3-oxoacyl-[acyl-carrier-protein] synthase II: fabF1, ToN1_47980, fabF2.
Step 14: 3-Oxodecanoyl-[acp] <=> (3R)-3-Hydroxydecanoyl-[acyl-carrier protein]. (3R)-3-Hydroxydecanoyl-[acyl-carrier protein] + NADP+ <=> 3-Oxodecanoyl-[acp] + NADPH (R04534, EC 1.1.1.100). Catalysed by 3-oxoacyl-[acyl-carrier protein] reductase: ToN1_05910, ToN1_06080, ToN1_06530, fabG1, ToN1_47140, fabG3.
Step 15: (3R)-3-Hydroxydecanoyl-[acyl-carrier protein] <=> trans-Dec-2-enoyl-[acp]. (3R)-3-Hydroxydecanoyl-[acyl-carrier protein] <=> trans-Dec-2-enoyl-[acp] + H2O (R04535, EC 4.2.1.59). Catalysed by 3-hydroxyacyl-[acyl-carrier-protein] dehydratase: fabZ, ToN1_47220.
Step 16: trans-Dec-2-enoyl-[acp] <=> Decanoyl-[acp]. Decanoyl-[acp] + NAD+ <=> trans-Dec-2-enoyl-[acp] + NADH + H+ (R04961, EC 1.3.1.9). Catalysed by enoyl-[acyl-carrier protein] reductase I: fabI1, fabI2. Alternatively: Decanoyl-[acp] + NADP+ <=> trans-Dec-2-enoyl-[acp] + NADPH + H+ (R04962, EC 1.3.1.10). Catalysed by enoyl-[acyl-carrier protein] reductase I: fabI1, fabI2.
Step 17: Decanoyl-[acp] + Malonyl-[acyl-carrier protein] <=> 3-Oxododecanoyl-[acp]. Decanoyl-[acp] + Malonyl-[acyl-carrier protein] <=> 3-Oxododecanoyl-[acp] + CO2 + Acyl-carrier protein (R04963, EC 2.3.1.179, 2.3.1.41). Catalysed by 3-oxoacyl-[acyl-carrier-protein] synthase I: ToN1_47170; 3-oxoacyl-[acyl-carrier-protein] synthase II: fabF1, ToN1_47980, fabF2.
Step 18: 3-Oxododecanoyl-[acp] <=> (3R)-3-Hydroxydodecanoyl-[acyl-carrier protein]. (3R)-3-Hydroxydodecanoyl-[acyl-carrier protein] + NADP+ <=> 3-Oxododecanoyl-[acp] + NADPH + H+ (R04964, EC 1.1.1.100). Catalysed by 3-oxoacyl-[acyl-carrier protein] reductase: ToN1_05910, ToN1_06080, ToN1_06530, fabG1, ToN1_47140, fabG3.
Step 19: (3R)-3-Hydroxydodecanoyl-[acyl-carrier protein] <=> trans-Dodec-2-enoyl-[acp]. (3R)-3-Hydroxydodecanoyl-[acyl-carrier protein] <=> trans-Dodec-2-enoyl-[acp] + H2O (R04965, EC 4.2.1.59). Catalysed by 3-hydroxyacyl-[acyl-carrier-protein] dehydratase: fabZ, ToN1_47220.
Step 20: trans-Dodec-2-enoyl-[acp] <=> Dodecanoyl-[acyl-carrier protein]. Dodecanoyl-[acyl-carrier protein] + NAD+ <=> trans-Dodec-2-enoyl-[acp] + NADH + H+ (R04724, EC 1.3.1.9). Catalysed by enoyl-[acyl-carrier protein] reductase I: fabI1, fabI2. Alternatively: Dodecanoyl-[acyl-carrier protein] + NADP+ <=> trans-Dodec-2-enoyl-[acp] + NADPH + H+ (R04725, EC 1.3.1.10). Catalysed by enoyl-[acyl-carrier protein] reductase I: fabI1, fabI2.
Step 21: Dodecanoyl-[acyl-carrier protein] + Malonyl-[acyl-carrier protein] <=> 3-Oxotetradecanoyl-[acp]. Dodecanoyl-[acyl-carrier protein] + Malonyl-[acyl-carrier protein] <=> 3-Oxotetradecanoyl-[acp] + CO2 + Acyl-carrier protein (R04726, EC 2.3.1.179, 2.3.1.41). Catalysed by 3-oxoacyl-[acyl-carrier-protein] synthase I: ToN1_47170; 3-oxoacyl-[acyl-carrier-protein] synthase II: fabF1, ToN1_47980, fabF2.
Step 22: 3-Oxotetradecanoyl-[acp] <=> (3R)-3-Hydroxytetradecanoyl-[acyl-carrier protein]. (3R)-3-Hydroxytetradecanoyl-[acyl-carrier protein] + NADP+ <=> 3-Oxotetradecanoyl-[acp] + NADPH + H+ (R04566, EC 1.1.1.100). Catalysed by 3-oxoacyl-[acyl-carrier protein] reductase: ToN1_05910, ToN1_06080, ToN1_06530, fabG1, ToN1_47140, fabG3.
Step 23: (3R)-3-Hydroxytetradecanoyl-[acyl-carrier protein] <=> trans-Tetradec-2-enoyl-[acp]. (3R)-3-Hydroxytetradecanoyl-[acyl-carrier protein] <=> trans-Tetradec-2-enoyl-[acp] + H2O (R04568, EC 4.2.1.59). Catalysed by 3-hydroxyacyl-[acyl-carrier-protein] dehydratase: fabZ, ToN1_47220.
Step 24: trans-Tetradec-2-enoyl-[acp] <=> Tetradecanoyl-[acp]. Tetradecanoyl-[acp] + NAD+ <=> trans-Tetradec-2-enoyl-[acp] + NADH + H+ (R04966, EC 1.3.1.9). Catalysed by enoyl-[acyl-carrier protein] reductase I: fabI1, fabI2. Alternatively: Tetradecanoyl-[acp] + NADP+ <=> trans-Tetradec-2-enoyl-[acp] + NADPH + H+ (R04967, EC 1.3.1.10). Catalysed by enoyl-[acyl-carrier protein] reductase I: fabI1, fabI2.
Step 25: Tetradecanoyl-[acp] + Malonyl-[acyl-carrier protein] <=> 3-Oxohexadecanoyl-[acp]. Tetradecanoyl-[acp] + Malonyl-[acyl-carrier protein] <=> 3-Oxohexadecanoyl-[acp] + CO2 + Acyl-carrier protein (R04968, EC 2.3.1.179, 2.3.1.41). Catalysed by 3-oxoacyl-[acyl-carrier-protein] synthase I: ToN1_47170; 3-oxoacyl-[acyl-carrier-protein] synthase II: fabF1, ToN1_47980, fabF2.
Step 26: 3-Oxohexadecanoyl-[acp] <=> (3R)-3-Hydroxypalmitoyl-[acyl-carrier protein]. (3R)-3-Hydroxypalmitoyl-[acyl-carrier protein] + NADP+ <=> 3-Oxohexadecanoyl-[acp] + NADPH + H+ (R04543, EC 1.1.1.100). Catalysed by 3-oxoacyl-[acyl-carrier protein] reductase: ToN1_05910, ToN1_06080, ToN1_06530, fabG1, ToN1_47140, fabG3.
Step 27: (3R)-3-Hydroxypalmitoyl-[acyl-carrier protein] <=> trans-Hexadec-2-enoyl-[acp]. (3R)-3-Hydroxypalmitoyl-[acyl-carrier protein] <=> trans-Hexadec-2-enoyl-[acp] + H2O (R04544, EC 4.2.1.59). Catalysed by 3-hydroxyacyl-[acyl-carrier-protein] dehydratase: fabZ, ToN1_47220.
Step 28: trans-Hexadec-2-enoyl-[acp] <=> Hexadecanoyl-[acp]. Hexadecanoyl-[acp] + NAD+ <=> trans-Hexadec-2-enoyl-[acp] + NADH + H+ (R04969, EC 1.3.1.9). Catalysed by enoyl-[acyl-carrier protein] reductase I: fabI1, fabI2. Alternatively: Hexadecanoyl-[acp] + NADP+ <=> trans-Hexadec-2-enoyl-[acp] + NADPH + H+ (R04970, EC 1.3.1.10). Catalysed by enoyl-[acyl-carrier protein] reductase I: fabI1, fabI2.

beta-Oxidation (module M00087, complete in this genome):
Step 1: Palmitoyl-CoA <=> trans-Hexadec-2-enoyl-CoA. Palmitoyl-CoA + FAD <=> trans-Hexadec-2-enoyl-CoA + FADH2 (R01279, EC 1.3.8.7, 1.3.8.8, 1.3.99.-). Catalysed by acyl-CoA dehydrogenase: ToN1_03370, ToN1_05070, ToN1_05490, ToN1_06450, ToN1_06520, acdA2 (ToN1_07400), ToN1_26870, ToN1_50500; long-chain-acyl-CoA dehydrogenase: ToN1_06430, acdA1 (ToN1_07000); acyl-CoA dehydrogenase: fadE (ToN1_21780).
Step 2: trans-Hexadec-2-enoyl-CoA <=> (S)-3-Hydroxyhexadecanoyl-CoA. (S)-3-Hydroxyhexadecanoyl-CoA <=> trans-Hexadec-2-enoyl-CoA + H2O (R04738, EC 4.2.1.17). Catalysed by enoyl-CoA hydratase: ToN1_32680, paaF (ToN1_46820); 3-hydroxyacyl-CoA dehydrogenase / enoyl-CoA hydratase / 3-hydroxybutyryl-CoA epimerase: badK1 (ToN1_06950), fadB (ToN1_21760); enoyl-CoA hydratase: ToN1_05770.
Step 3: (S)-3-Hydroxyhexadecanoyl-CoA <=> 3-Oxopalmitoyl-CoA. (S)-3-Hydroxyhexadecanoyl-CoA + NAD+ <=> 3-Oxopalmitoyl-CoA + NADH + H+ (R04737, EC 1.1.1.35). Catalysed by 3-hydroxyacyl-CoA dehydrogenase / enoyl-CoA hydratase / 3-hydroxybutyryl-CoA epimerase: badK1, fadB; 3-hydroxyacyl-CoA dehydrogenase: ToN1_02320, ToN1_02620, ToN1_21720.
Step 4: 3-Oxopalmitoyl-CoA <=> Tetradecanoyl-CoA + Acetyl-CoA. Tetradecanoyl-CoA + Acetyl-CoA <=> CoA + 3-Oxopalmitoyl-CoA (R03991, EC 2.3.1.16). Catalysed by acetyl-CoA acyltransferase: ToN1_02610, ToN1_03670, ToN1_06090, ToN1_21710, ToN1_50340.
Step 5: Tetradecanoyl-CoA <=> trans-Tetradec-2-enoyl-CoA. Tetradecanoyl-CoA + FAD <=> trans-Tetradec-2-enoyl-CoA + FADH2 (R03990, EC 1.3.8.7, 1.3.8.8, 1.3.99.-). Catalysed by acyl-CoA dehydrogenase: ToN1_03370, ToN1_05070, ToN1_05490, ToN1_06450, ToN1_06520, acdA2, ToN1_26870, ToN1_50500; long-chain-acyl-CoA dehydrogenase: ToN1_06430, acdA1; acyl-CoA dehydrogenase: fadE.
Step 6: trans-Tetradec-2-enoyl-CoA <=> (S)-3-Hydroxytetradecanoyl-CoA. (S)-3-Hydroxytetradecanoyl-CoA <=> trans-Tetradec-2-enoyl-CoA + H2O (R04740, EC 4.2.1.17). Catalysed by enoyl-CoA hydratase: ToN1_32680, paaF; 3-hydroxyacyl-CoA dehydrogenase / enoyl-CoA hydratase / 3-hydroxybutyryl-CoA epimerase: badK1, fadB; enoyl-CoA hydratase: ToN1_05770.
Step 7: (S)-3-Hydroxytetradecanoyl-CoA <=> 3-Oxotetradecanoyl-CoA. (S)-3-Hydroxytetradecanoyl-CoA + NAD+ <=> 3-Oxotetradecanoyl-CoA + NADH (R04739, EC 1.1.1.35). Catalysed by 3-hydroxyacyl-CoA dehydrogenase / enoyl-CoA hydratase / 3-hydroxybutyryl-CoA epimerase: badK1, fadB; 3-hydroxyacyl-CoA dehydrogenase: ToN1_02320, ToN1_02620, ToN1_21720.
Step 8: 3-Oxotetradecanoyl-CoA <=> Lauroyl-CoA + Acetyl-CoA. Lauroyl-CoA + Acetyl-CoA <=> CoA + 3-Oxotetradecanoyl-CoA (R03858, EC 2.3.1.16). Catalysed by acetyl-CoA acyltransferase: ToN1_02610, ToN1_03670, ToN1_06090, ToN1_21710, ToN1_50340.
Step 9: Lauroyl-CoA <=> 2-trans-Dodecenoyl-CoA. Lauroyl-CoA + FAD <=> 2-trans-Dodecenoyl-CoA + FADH2 (R03857, EC 1.3.8.7, 1.3.8.8, 1.3.99.-). Catalysed by acyl-CoA dehydrogenase: ToN1_03370, ToN1_05070, ToN1_05490, ToN1_06450, ToN1_06520, acdA2, ToN1_26870, ToN1_50500; long-chain-acyl-CoA dehydrogenase: ToN1_06430, acdA1; acyl-CoA dehydrogenase: fadE.
Step 10: 2-trans-Dodecenoyl-CoA <=> (S)-3-Hydroxydodecanoyl-CoA. (S)-3-Hydroxydodecanoyl-CoA <=> 2-trans-Dodecenoyl-CoA + H2O (R04170, EC 4.2.1.17). Catalysed by enoyl-CoA hydratase: ToN1_32680, paaF; 3-hydroxyacyl-CoA dehydrogenase / enoyl-CoA hydratase / 3-hydroxybutyryl-CoA epimerase: badK1, fadB; enoyl-CoA hydratase: ToN1_05770.
Step 11: (S)-3-Hydroxydodecanoyl-CoA <=> 3-Oxododecanoyl-CoA. (S)-3-Hydroxydodecanoyl-CoA + NAD+ <=> 3-Oxododecanoyl-CoA + NADH + H+ (R04741, EC 1.1.1.35). Catalysed by 3-hydroxyacyl-CoA dehydrogenase / enoyl-CoA hydratase / 3-hydroxybutyryl-CoA epimerase: badK1, fadB; 3-hydroxyacyl-CoA dehydrogenase: ToN1_02320, ToN1_02620, ToN1_21720.
Step 12: 3-Oxododecanoyl-CoA <=> Decanoyl-CoA + Acetyl-CoA. Decanoyl-CoA + Acetyl-CoA <=> CoA + 3-Oxododecanoyl-CoA (R04742, EC 2.3.1.16). Catalysed by acetyl-CoA acyltransferase: ToN1_02610, ToN1_03670, ToN1_06090, ToN1_21710, ToN1_50340.
Step 13: Decanoyl-CoA <=> trans-Dec-2-enoyl-CoA. Decanoyl-CoA + FAD <=> trans-Dec-2-enoyl-CoA + FADH2 (R04754, EC 1.3.8.7, 1.3.8.8, 1.3.99.-). Catalysed by acyl-CoA dehydrogenase: ToN1_03370, ToN1_05070, ToN1_05490, ToN1_06450, ToN1_06520, acdA2, ToN1_26870, ToN1_50500; long-chain-acyl-CoA dehydrogenase: ToN1_06430, acdA1; acyl-CoA dehydrogenase: fadE.
Step 14: trans-Dec-2-enoyl-CoA <=> (S)-Hydroxydecanoyl-CoA. (S)-Hydroxydecanoyl-CoA <=> trans-Dec-2-enoyl-CoA + H2O (R04744, EC 4.2.1.17). Catalysed by enoyl-CoA hydratase: ToN1_32680, paaF; 3-hydroxyacyl-CoA dehydrogenase / enoyl-CoA hydratase / 3-hydroxybutyryl-CoA epimerase: badK1, fadB; enoyl-CoA hydratase: ToN1_05770.
Step 15: (S)-Hydroxydecanoyl-CoA <=> 3-Oxodecanoyl-CoA. (S)-Hydroxydecanoyl-CoA + NAD+ <=> 3-Oxodecanoyl-CoA + NADH + H+ (R04743, EC 1.1.1.35). Catalysed by 3-hydroxyacyl-CoA dehydrogenase: ToN1_02320, ToN1_02620, ToN1_21720.
Step 16: 3-Oxodecanoyl-CoA <=> Octanoyl-CoA + Acetyl-CoA. Octanoyl-CoA + Acetyl-CoA <=> CoA + 3-Oxodecanoyl-CoA (R03778, EC 2.3.1.16). Catalysed by acetyl-CoA acyltransferase: ToN1_02610, ToN1_03670, ToN1_06090, ToN1_21710, ToN1_50340.
Step 17: Octanoyl-CoA <=> trans-Oct-2-enoyl-CoA. Octanoyl-CoA + FAD <=> trans-Oct-2-enoyl-CoA + FADH2 (R03777, EC 1.3.8.7, 1.3.8.8, 1.3.99.-). Catalysed by acyl-CoA dehydrogenase: ToN1_03370, ToN1_05070, ToN1_05490, ToN1_06450, ToN1_06520, acdA2, ToN1_26870, ToN1_50500; long-chain-acyl-CoA dehydrogenase: ToN1_06430, acdA1; acyl-CoA dehydrogenase: fadE.
Step 18: trans-Oct-2-enoyl-CoA <=> (S)-3-Hydroxyoctanoyl-CoA. (S)-3-Hydroxyoctanoyl-CoA <=> trans-Oct-2-enoyl-CoA + H2O (R04746, EC 4.2.1.17). Catalysed by enoyl-CoA hydratase: ToN1_32680, paaF; 3-hydroxyacyl-CoA dehydrogenase / enoyl-CoA hydratase / 3-hydroxybutyryl-CoA epimerase: badK1, fadB; enoyl-CoA hydratase: ToN1_05770.
Step 19: (S)-3-Hydroxyoctanoyl-CoA <=> 3-Oxooctanoyl-CoA. (S)-3-Hydroxyoctanoyl-CoA + NAD+ <=> 3-Oxooctanoyl-CoA + NADH + H+ (R04745, EC 1.1.1.35). Catalysed by 3-hydroxyacyl-CoA dehydrogenase / enoyl-CoA hydratase / 3-hydroxybutyryl-CoA epimerase: badK1, fadB; 3-hydroxyacyl-CoA dehydrogenase: ToN1_02320, ToN1_02620, ToN1_21720.
Step 20: 3-Oxooctanoyl-CoA <=> Hexanoyl-CoA + Acetyl-CoA. Hexanoyl-CoA + Acetyl-CoA <=> CoA + 3-Oxooctanoyl-CoA (R04747, EC 2.3.1.16). Catalysed by acetyl-CoA acyltransferase: ToN1_02610, ToN1_03670, ToN1_06090, ToN1_21710, ToN1_50340.
Step 21: Hexanoyl-CoA <=> trans-Hex-2-enoyl-CoA. Hexanoyl-CoA + FAD <=> trans-Hex-2-enoyl-CoA + FADH2 (R04751, EC 1.3.8.1, 1.3.8.7, 1.3.8.8, 1.3.99.-). Catalysed by butyryl-CoA dehydrogenase: ToN1_04960, ToN1_29900; acyl-CoA dehydrogenase: ToN1_03370, ToN1_05070, ToN1_05490, ToN1_06450, ToN1_06520, acdA2, ToN1_26870, ToN1_50500; long-chain-acyl-CoA dehydrogenase: ToN1_06430, acdA1; acyl-CoA dehydrogenase: fadE.
Step 22: trans-Hex-2-enoyl-CoA <=> (S)-Hydroxyhexanoyl-CoA. (S)-Hydroxyhexanoyl-CoA <=> trans-Hex-2-enoyl-CoA + H2O (R04749, EC 4.2.1.17). Catalysed by enoyl-CoA hydratase: ToN1_32680, paaF; 3-hydroxyacyl-CoA dehydrogenase / enoyl-CoA hydratase / 3-hydroxybutyryl-CoA epimerase: badK1, fadB.
Step 23: (S)-Hydroxyhexanoyl-CoA <=> 3-Oxohexanoyl-CoA. (S)-Hydroxyhexanoyl-CoA + NAD+ <=> 3-Oxohexanoyl-CoA + NADH + H+ (R04748, EC 1.1.1.35). Catalysed by 3-hydroxyacyl-CoA dehydrogenase / enoyl-CoA hydratase / 3-hydroxybutyryl-CoA epimerase: badK1, fadB; 3-hydroxyacyl-CoA dehydrogenase: ToN1_02320, ToN1_02620, ToN1_21720.
Step 24: 3-Oxohexanoyl-CoA <=> Butanoyl-CoA + Acetyl-CoA. Acetyl-CoA + Butanoyl-CoA <=> CoA + 3-Oxohexanoyl-CoA (R01177, EC 2.3.1.16, 2.3.1.9). Catalysed by acetyl-CoA C-acetyltransferase: ToN1_04780, ToN1_06700, tioL (ToN1_06750), ToN1_09310, fadA (ToN1_21770), ToN1_29890, thlA1 (ToN1_32160), thlA2 (ToN1_38670); acetyl-CoA acyltransferase: ToN1_02610, ToN1_03670, ToN1_06090, ToN1_21710, ToN1_50340.
Step 25: Butanoyl-CoA <=> Crotonoyl-CoA. Butanoyl-CoA + FAD <=> FADH2 + Crotonoyl-CoA (R01175, EC 1.3.8.1, 1.3.8.7, 1.3.99.-). Catalysed by butyryl-CoA dehydrogenase: ToN1_04960, ToN1_29900; acyl-CoA dehydrogenase: ToN1_03370, ToN1_05070, ToN1_05490, ToN1_06450, ToN1_06520, acdA2, ToN1_26870, ToN1_50500; acyl-CoA dehydrogenase: fadE.
Step 26: Crotonoyl-CoA <=> (S)-3-Hydroxybutanoyl-CoA. (S)-3-Hydroxybutanoyl-CoA <=> Crotonoyl-CoA + H2O (R03026, EC 4.2.1.150, 4.2.1.17). Catalysed by enoyl-CoA hydratase: ToN1_32680, paaF; short-chain-enoyl-CoA hydratase: ToN1_05600, ToN1_06020, ToN1_26940; 3-hydroxyacyl-CoA dehydrogenase / enoyl-CoA hydratase / 3-hydroxybutyryl-CoA epimerase: badK1, fadB; enoyl-CoA hydratase: ToN1_05770; enoyl-CoA hydratase / 3-hydroxyacyl-CoA dehydrogenase: ToN1_50300.
Step 27: (S)-3-Hydroxybutanoyl-CoA <=> Acetoacetyl-CoA. (S)-3-Hydroxybutanoyl-CoA + NAD+ <=> Acetoacetyl-CoA + NADH + H+ (R01975, EC 1.1.1.35). Catalysed by 3-hydroxyacyl-CoA dehydrogenase / enoyl-CoA hydratase / 3-hydroxybutyryl-CoA epimerase: badK1, fadB; 3-hydroxyacyl-CoA dehydrogenase: ToN1_02320, ToN1_02620, ToN1_21720; enoyl-CoA hydratase / 3-hydroxyacyl-CoA dehydrogenase: ToN1_50300.
Step 28: Acetoacetyl-CoA <=> Acetyl-CoA. 2 Acetyl-CoA <=> CoA + Acetoacetyl-CoA (R00238, EC 2.3.1.16, 2.3.1.9). Catalysed by acetyl-CoA C-acetyltransferase: ToN1_04780, ToN1_06700, tioL, ToN1_09310, fadA, ToN1_29890, thlA1, thlA2; acetyl-CoA acyltransferase: ToN1_02610, ToN1_03670, ToN1_06090, ToN1_21710, ToN1_50340.

Citrate cycle (TCA cycle, Krebs cycle) (module M00009, complete in this genome):
Step 1: Acetyl-CoA + Oxaloacetate <=> Citrate. Citrate + CoA <=> Acetyl-CoA + H2O + Oxaloacetate (R00351, EC 2.3.3.1). Catalysed by citrate synthase: gltA2 (ToN1_47630).
Step 2: Citrate <=> Isocitrate. Citrate <=> cis-Aconitate + H2O (R01325, EC 4.2.1.3). Catalysed by aconitate hydratase 2 / 2-methylisocitrate dehydratase: acnB (ToN1_38850); aconitate hydratase A / 2-methylisocitrate dehydratase: acnA (ToN1_38830). Then: Isocitrate <=> cis-Aconitate + H2O (R01900, EC 4.2.1.3). Catalysed by aconitate hydratase 2 / 2-methylisocitrate dehydratase: acnB; aconitate hydratase A / 2-methylisocitrate dehydratase: acnA. Alternatively: Citrate <=> Isocitrate (R01324, EC 4.2.1.3). Catalysed by aconitate hydratase 2 / 2-methylisocitrate dehydratase: acnB; aconitate hydratase A / 2-methylisocitrate dehydratase: acnA.
Step 3: Isocitrate <=> 2-Oxoglutarate. Isocitrate + NADP+ <=> Oxalosuccinate + NADPH + H+ (R01899, EC 1.1.1.42). Catalysed by isocitrate dehydrogenase: icd1 (ToN1_11080), icd2 (ToN1_11090). Then: Oxalosuccinate <=> 2-Oxoglutarate + CO2 (R00268, EC 1.1.1.42). Catalysed by isocitrate dehydrogenase: icd1, icd2. Alternatively: Isocitrate + NADP+ <=> 2-Oxoglutarate + CO2 + NADPH + H+ (R00267, EC 1.1.1.42). Catalysed by isocitrate dehydrogenase: icd1, icd2.
Step 4: 2-Oxoglutarate + Enzyme N6-(lipoyl)lysine => [Dihydrolipoyllysine-residue succinyltransferase] S-succinyldihydrolipoyllysine. 2-Oxoglutarate + Thiamin diphosphate <=> 3-Carboxy-1-hydroxypropyl-ThPP + CO2 (R00621, EC 1.2.4.2). Catalysed by 2-oxoglutarate dehydrogenase E1 component: sucA (ToN1_47640). Then: 3-Carboxy-1-hydroxypropyl-ThPP + Enzyme N6-(lipoyl)lysine <=> [Dihydrolipoyllysine-residue succinyltransferase] S-succinyldihydrolipoyllysine + Thiamin diphosphate (R03316, EC 1.2.4.2). Catalysed by 2-oxoglutarate dehydrogenase E1 component: sucA. Alternatively: 2-Oxoglutarate + Enzyme N6-(lipoyl)lysine <=> [Dihydrolipoyllysine-residue succinyltransferase] S-succinyldihydrolipoyllysine + CO2 (R01700, EC 1.2.4.2). Catalysed by 2-oxoglutarate dehydrogenase E1 component: sucA.
Step 5: [Dihydrolipoyllysine-residue succinyltransferase] S-succinyldihydrolipoyllysine => Succinyl-CoA + Enzyme N6-(dihydrolipoyl)lysine. Succinyl-CoA + Enzyme N6-(dihydrolipoyl)lysine <=> CoA + [Dihydrolipoyllysine-residue succinyltransferase] S-succinyldihydrolipoyllysine (R02570, EC 2.3.1.61). Catalysed by 2-oxoglutarate dehydrogenase E2 component (dihydrolipoamide succinyltransferase): sucB (ToN1_47650).
Step 6: Enzyme N6-(dihydrolipoyl)lysine <=> Enzyme N6-(lipoyl)lysine. Enzyme N6-(dihydrolipoyl)lysine + NAD+ <=> Enzyme N6-(lipoyl)lysine + NADH + H+ (R07618, EC 1.8.1.4). Catalysed by dihydrolipoyl dehydrogenase: lpd (ToN1_21130), ToN1_40200, lpdA (ToN1_47660).
- Alternative to steps 4-5: 2-Oxoglutarate <=> Succinyl-CoA. 2 Reduced ferredoxin + Succinyl-CoA + CO2 + 2 H+ <=> 2 Oxidized ferredoxin + 2-Oxoglutarate + CoA (R01197, EC 1.2.7.11, 1.2.7.3). Catalysed by 2-oxoglutarate/2-oxoacid ferredoxin oxidoreductase subunit alpha: korA1 (ToN1_03610), korA2 (ToN1_05220), korA3 (ToN1_39450), korA4 (ToN1_43230); 2-oxoglutarate/2-oxoacid ferredoxin oxidoreductase subunit beta: korB1 (ToN1_03600), korB2 (ToN1_05210), korB3 (ToN1_39460), korB4 (ToN1_43240).
Step 7: Succinyl-CoA <=> Succinate. ATP + Succinate + CoA <=> ADP + Orthophosphate + Succinyl-CoA (R00405, EC 6.2.1.5). Catalysed by succinyl-CoA synthetase alpha subunit: sucD (ToN1_33030); succinyl-CoA synthetase beta subunit: sucC (ToN1_33020). Alternatively: Succinyl-CoA + Acetate <=> Acetyl-CoA + Succinate (R10343, EC 2.8.3.18). Catalysed by succinyl-CoA:acetate CoA-transferase: ToN1_20780.
Step 8: Succinate <=> Fumarate. Quinone + Succinate <=> Hydroquinone + Fumarate (R02164, EC 1.3.5.1). Catalysed by succinate dehydrogenase flavoprotein subunit: sdhA (ToN1_47600); succinate dehydrogenase iron-sulfur subunit: sdhB1 (ToN1_45300), sdhB2 (ToN1_47610); succinate dehydrogenase cytochrome b subunit: sdhC1 (ToN1_45320), sdhC2 (ToN1_47580); succinate dehydrogenase membrane anchor subunit: sdhD1 (ToN1_45310), sdhD2 (ToN1_47590); succinate dehydrogenase flavoprotein subunit: frdA (ToN1_30050); succinate dehydrogenase iron-sulfur subunit: frdB (ToN1_30060); succinate dehydrogenase subunit C: frdC (ToN1_30070); succinate dehydrogenase subunit D: frdD (ToN1_30080).
Step 9: Fumarate <=> (S)-Malate. (S)-Malate <=> Fumarate + H2O (R01082, EC 4.2.1.2). Catalysed by fumarate hydratase, class I: fumA (ToN1_44300); fumarate hydratase, class II: fumC (ToN1_20310).
Step 10: (S)-Malate <=> Oxaloacetate. (S)-Malate + NAD+ <=> Oxaloacetate + NADH + H+ (R00342, EC 1.1.1.37). Catalysed by malate dehydrogenase: mdh (ToN1_47560).

Reductive pentose phosphate cycle (Calvin cycle) (module M00165, complete in this genome):
Step 1: CO2 + D-Ribulose 1,5-bisphosphate <=> 3-Phospho-D-glycerate. D-Ribulose 1,5-bisphosphate + CO2 + H2O <=> 2 3-Phospho-D-glycerate (R00024, EC 4.1.1.39). Catalysed by ribulose-bisphosphate carboxylase large chain: cbbL (ToN1_02800); ribulose-bisphosphate carboxylase small chain: cbbS (ToN1_02810).
Step 2: 3-Phospho-D-glycerate <=> 3-Phospho-D-glyceroyl phosphate. ATP + 3-Phospho-D-glycerate <=> ADP + 3-Phospho-D-glyceroyl phosphate (R01512, EC 2.7.2.3). Catalysed by phosphoglycerate kinase: pgk1 (ToN1_02870), pgk2 (ToN1_35050).
Step 3: 3-Phospho-D-glyceroyl phosphate <=> D-Glyceraldehyde 3-phosphate. D-Glyceraldehyde 3-phosphate + Orthophosphate + NAD+ <=> 3-Phospho-D-glyceroyl phosphate + NADH + H+ (R01061, EC 1.2.1.12). Catalysed by glyceraldehyde 3-phosphate dehydrogenase (phosphorylating): gap1 (ToN1_02860), gap2 (ToN1_35060).
Step 4: D-Glyceraldehyde 3-phosphate <=> Glycerone phosphate (R01015, EC 5.3.1.1). Catalysed by triosephosphate isomerase (TIM): tpiA (ToN1_38030).
Step 5: D-Glyceraldehyde 3-phosphate + Glycerone phosphate <=> D-Fructose 1,6-bisphosphate. D-Fructose 1,6-bisphosphate <=> Glycerone phosphate + D-Glyceraldehyde 3-phosphate (R01068, EC 4.1.2.13). Catalysed by fructose-bisphosphate aldolase, class II: fbaA1 (ToN1_02880), fbaA2 (ToN1_34990).
Step 6: D-Fructose 1,6-bisphosphate <=> D-Fructose 6-phosphate. D-Fructose 1,6-bisphosphate + H2O <=> D-Fructose 6-phosphate + Orthophosphate (R00762, EC 3.1.3.11). Catalysed by fructose-1,6-bisphosphatase I / sedoheptulose-1,7-bisphosphatase: fbp1 (ToN1_02830); fructose-1,6-bisphosphatase I: fbp2 (ToN1_33620).
Step 7: D-Fructose 6-phosphate + D-Glyceraldehyde 3-phosphate <=> D-Erythrose 4-phosphate + D-Xylulose 5-phosphate (R01067, EC 2.2.1.1). Catalysed by transketolase: tktA (ToN1_02850), tkt (ToN1_35070).
Step 8: D-Erythrose 4-phosphate + Glycerone phosphate <=> Sedoheptulose 1,7-bisphosphate. Sedoheptulose 1,7-bisphosphate <=> Glycerone phosphate + D-Erythrose 4-phosphate (R01829, EC 4.1.2.13). Catalysed by fructose-bisphosphate aldolase, class II: fbaA1, fbaA2.
Step 9: From the product of step 7: D-Erythrose 4-phosphate + D-Fructose 6-phosphate <=> Sedoheptulose 7-phosphate + D-Glyceraldehyde 3-phosphate. Sedoheptulose 7-phosphate + D-Glyceraldehyde 3-phosphate <=> D-Erythrose 4-phosphate + D-Fructose 6-phosphate (R08575, EC 2.2.1.2). Catalysed by transaldolase: tal (ToN1_36410).
Step 10: From the product of step 8: Sedoheptulose 1,7-bisphosphate <=> Sedoheptulose 7-phosphate. Sedoheptulose 1,7-bisphosphate + H2O <=> Sedoheptulose 7-phosphate + Orthophosphate (R01845, EC 3.1.3.11, 3.1.3.37). Catalysed by fructose-1,6-bisphosphatase I / sedoheptulose-1,7-bisphosphatase: fbp1.
Step 11: Sedoheptulose 7-phosphate + D-Glyceraldehyde 3-phosphate <=> D-Ribose 5-phosphate + D-Xylulose 5-phosphate (R01641, EC 2.2.1.1). Catalysed by transketolase: tktA, tkt.
Step 12: D-Ribose 5-phosphate <=> D-Ribulose 5-phosphate (R01056, EC 5.3.1.6). Catalysed by ribose 5-phosphate isomerase A: rpiA (ToN1_35180).
Step 13: From the product of step 11: D-Xylulose 5-phosphate <=> D-Ribulose 5-phosphate. D-Ribulose 5-phosphate <=> D-Xylulose 5-phosphate (R01529, EC 5.1.3.1). Catalysed by ribulose-phosphate 3-epimerase: rpe (ToN1_16530).
Step 14: D-Ribulose 5-phosphate <=> D-Ribulose 1,5-bisphosphate. ATP + D-Ribulose 5-phosphate <=> ADP + D-Ribulose 1,5-bisphosphate (R01523, EC 2.7.1.19). Catalysed by phosphoribulokinase: cbbP1 (ToN1_02840), cbbP2 (ToN1_35080).

Tetrahydrofolate biosynthesis, GTP => THF (module M00126, complete in this genome):
Step 1: GTP <=> Formamidopyrimidine nucleoside triphosphate. GTP + H2O <=> Formamidopyrimidine nucleoside triphosphate (R00428, EC 3.5.4.16). Catalysed by GTP cyclohydrolase IA: folE1 (ToN1_06420), folE4 (ToN1_49580); GTP cyclohydrolase IB: folE2 (ToN1_11530), folE3 (ToN1_45080).
Step 2: Formamidopyrimidine nucleoside triphosphate <=> 2,5-Diaminopyrimidine nucleoside triphosphate. Formamidopyrimidine nucleoside triphosphate + H2O <=> 2,5-Diaminopyrimidine nucleoside triphosphate + Formate (R05046, EC 3.5.4.16). Catalysed by GTP cyclohydrolase IA: folE1, folE4; GTP cyclohydrolase IB: folE2, folE3.
Step 3: 2,5-Diaminopyrimidine nucleoside triphosphate <=> 2,5-Diamino-6-(5'-triphosphoryl-3',4'-trihydroxy-2'-oxopentyl)-amino-4-oxopyrimidine (R05048, EC 3.5.4.16). Catalysed by GTP cyclohydrolase IA: folE1, folE4; GTP cyclohydrolase IB: folE2, folE3.
Step 4: 2,5-Diamino-6-(5'-triphosphoryl-3',4'-trihydroxy-2'-oxopentyl)-amino-4-oxopyrimidine <=> 7,8-Dihydroneopterin 3'-triphosphate. 7,8-Dihydroneopterin 3'-triphosphate + H2O <=> 2,5-Diamino-6-(5'-triphosphoryl-3',4'-trihydroxy-2'-oxopentyl)-amino-4-oxopyrimidine (R04639, EC 3.5.4.16). Catalysed by GTP cyclohydrolase IA: folE1, folE4; GTP cyclohydrolase IB: folE2, folE3.
Step 5: 7,8-Dihydroneopterin 3'-triphosphate <=> Dihydroneopterin phosphate. 7,8-Dihydroneopterin 3'-triphosphate + H2O <=> Dihydroneopterin phosphate + Diphosphate (R04638, EC 3.6.1.67). Catalysed by dihydroneopterin triphosphate diphosphatase: ToN1_15580.
Step 6: Dihydroneopterin phosphate <=> 7,8-Dihydroneopterin. Reaction R04621. No gene is listed for this step.
- Alternative to steps 5-6: 7,8-Dihydroneopterin 3'-triphosphate <=> 7,8-Dihydroneopterin. 7,8-Dihydroneopterin 3'-triphosphate + 3 H2O <=> 7,8-Dihydroneopterin + 3 Orthophosphate (R04620, EC 3.1.3.1). Catalysed by alkaline phosphatase D: ToN1_42610.
Step 7: 7,8-Dihydroneopterin <=> 6-(Hydroxymethyl)-7,8-dihydropterin. 7,8-Dihydroneopterin <=> Glycolaldehyde + 6-(Hydroxymethyl)-7,8-dihydropterin (R03504, EC 4.1.2.25). Catalysed by 7,8-dihydroneopterin aldolase/epimerase/oxygenase: folB1 (ToN1_10600), ToN1_42550, folB2 (ToN1_45170), ToN1_49890.
Step 8: 6-(Hydroxymethyl)-7,8-dihydropterin <=> 6-Hydroxymethyl-7,8-dihydropterin diphosphate. ATP + 6-(Hydroxymethyl)-7,8-dihydropterin <=> AMP + 6-Hydroxymethyl-7,8-dihydropterin diphosphate (R03503, EC 2.7.6.3). Catalysed by 2-amino-4-hydroxy-6-hydroxymethyldihydropteridine diphosphokinase: folK (ToN1_14140).
Step 9: From the product of step 7: 6-(Hydroxymethyl)-7,8-dihydropterin <=> Dihydropteroate. 6-(Hydroxymethyl)-7,8-dihydropterin + 4-Aminobenzoate <=> Dihydropteroate + H2O (R03066, EC 2.5.1.15). Catalysed by dihydropteroate synthase: folP (ToN1_37970).
